Fatty Acid Biosynthesis in Komagataella phaffii GS115
Subsystem of K. phaffi model iMT1026 Near - zero (bcoltman/Kphaffii_NearZero), a genome-scale metabolic model of Komagataella phaffii GS115. It holds 147 reactions and 30 genes.

1. fatty-acid--CoA ligase (n-C26:0), EC 6.2.1.3
   ATP + CoA + hexacosanoate => Diphosphate + AMP + Hexacosanoyl-CoA  (cytosol)
   Genes: PAS_chr2-1_0785 or PAS_chr4_0352 or PAS_chr1-4_0080

2. fatty-acid--CoA ligase (octadecanoate)
   CoA + ATP + octadecanoate => Diphosphate + AMP + Stearoyl-CoA  (peroxisome)
   Genes: PAS_chr4_0352 or PAS_chr2-1_0545

3. fatty-acid--CoA ligase
   ATP + CoA + tetracosanoate => Diphosphate + AMP + Tetracosanoyl-CoA  (cytosol)
   Genes: PAS_chr2-1_0785 or PAS_chr4_0352 or PAS_chr1-4_0080

4. tetracosanoyl-CoA:malonyl-CoA C-acyltransferase, EC 2.3.1.199
   Malonyl-CoA + Tetracosanoyl-CoA => CO2 + CoA + 3-Oxohexacosyl-CoA  (cytosol)
   Genes: PAS_chr3_0236

5. 3-hexacosanoyl-CoA reductase, EC 1.1.1.330
   H+ + NADPH + 3-Oxohexacosyl-CoA => NADP + (S)-3-Hydroxyhexacosyl-CoA  (cytosol)
   Genes: PAS_chr4_0368

6. 3-Hydroxyhexacosanoyl-CoA dehydrogenase, EC 4.2.1.119
   (S)-3-Hydroxyhexacosyl-CoA => H2O + trans-hexacosa-2-enoyl-CoA  (cytosol)
   Genes: PAS_chr3_0222

7. (2E)-hexacosanoyl-CoA reductase, EC 1.3.1.93
   H+ + NADPH + trans-hexacosa-2-enoyl-CoA => NADP + Hexacosanoyl-CoA  (cytosol)
   Genes: PAS_chr4_0780

8. fatty-acid--CoA ligase (n-C24:0), peroxisomal, EC 6.2.1.3
   CoA + ATP + tetracosanoate => Diphosphate + AMP + Tetracosanoyl-CoA  (peroxisome)
   Genes: PAS_chr1-4_0080

9. fatty-acid--CoA ligase (decanoate), peroxisomal, EC 6.2.1.3
   CoA + ATP + Decanoate => Diphosphate + AMP + Decanoyl-CoA  (peroxisome)
   Genes: PAS_chr4_0352

10. fatty-acid--CoA ligase (dodecanoate), peroxisomal, EC 6.2.1.3
   CoA + ATP + Dodecanoate => Diphosphate + AMP + Dodecanoyl-CoA  (peroxisome)
   Genes: PAS_chr4_0352

11. fatty-acid--CoA ligase (tetradecanoate), peroxisomal, EC 6.2.1.3
   CoA + ATP + tetradecanoate => Diphosphate + AMP + Tetradecanoyl-CoA  (peroxisome)
   Genes: PAS_chr4_0352

12. fatty-acid--CoA ligase (tetradecenoate), EC 6.2.1.3
   ATP + CoA + tetradecenoate => Diphosphate + AMP + Tetradecenoyl-CoA  (cytosol)
   Genes: PAS_chr2-1_0785

13. fatty-acid--CoA ligase (hexadecanoate), peroxisomal, EC 6.2.1.3
   CoA + ATP + Hexadecanoate => Diphosphate + AMP + Palmitoyl-CoA  (peroxisome)
   Genes: PAS_chr4_0352

14. fatty-acid--CoA ligase (hexadecenoate), EC 6.2.1.3
   ATP + CoA + Hexadecenoate => Diphosphate + AMP + Hexadecenoyl-CoA  (cytosol)
   Genes: PAS_chr2-1_0785

15. fatty-acid--CoA ligase (octanoate), peroxisomal, EC 6.2.1.2
   CoA + ATP + octanoate => Diphosphate + AMP + Octanoyl-CoA  (peroxisome)
   Genes: PAS_chr4_0352

16. 3-hydroxyacyl-[acyl-carrier-protein] dehydratase (n-C10:0), EC 4.2.1.58
   (3R)-3-Hydroxydecanoyl-[acyl-carrier protein] => H2O + trans-Dec-2-enoyl-[acp]  (mitochondria)
   Genes: PAS_chr3_0631

17. enoyl-[acyl-carrier-protein] reductase (NADPH) (n-C10:0), EC 1.3.1.9
   NADP + Decanoyl-ACP <=> H+ + NADPH + trans-Dec-2-enoyl-[acp]  (mitochondria)
   Genes: PAS_chr4_0780 or PAS_chr4_0311

18. 3-hydroxyacyl-[acyl-carrier-protein] dehydratase (n-C12:0), EC 4.2.1.58
   (R)-3-Hydroxydodecanoyl-[acp] => H2O + trans-Dodec-2-enoyl-[acp]  (mitochondria)
   Genes: PAS_chr3_0631

19. enoyl-[acyl-carrier-protein] reductase (NADPH) (n-C12:0), EC 1.3.1.9
   NADP + Dodecanoyl-ACP <=> H+ + NADPH + trans-Dodec-2-enoyl-[acp]  (mitochondria)
   Genes: PAS_chr4_0780 or PAS_chr4_0311

20. 3-hydroxyacyl-[acyl-carrier-protein] dehydratase (n-C14:0), EC 4.2.1.58
   (3R)-3-Hydroxytetradecanoyl-[acyl-carrier protein] => H2O + trans-Tetradec-2-enoyl-[acp]  (mitochondria)
   Genes: PAS_chr3_0631

21. enoyl-[acyl-carrier-protein] reductase (NADPH) (n-C14:0), EC 1.3.1.9
   NADP + Myristoyl-ACP <=> H+ + NADPH + trans-Tetradec-2-enoyl-[acp]  (mitochondria)
   Genes: PAS_chr4_0780 or PAS_chr4_0311

22. 3-hydroxyacyl-[acyl-carrier-protein] dehydratase (n-C16:0), EC 4.2.1.58
   (3R)-3-Hydroxypalmitoyl-[acyl-carrier protein] => H2O + trans-Hexadec-2-enoyl-[acp]  (mitochondria)
   Genes: PAS_chr3_0631

23. enoyl-[acyl-carrier-protein] reductase (NADPH) (n-C16:0), EC 1.3.1.9
   NADP + Palmitoyl-ACP <=> H+ + NADPH + trans-Hexadec-2-enoyl-[acp]  (mitochondria)
   Genes: PAS_chr4_0780 or PAS_chr4_0311

24. 3-hydroxyacyl-[acyl-carrier-protein] dehydratase (n-C4:0), EC 4.2.1.58
   (3R)-3-Hydroxybutanoyl-[acyl-carrier protein] => H2O + But-2-enoyl-[acyl-carrier protein]  (mitochondria)
   Genes: PAS_chr3_0631

25. enoyl-[acyl-carrier-protein] reductase (NADPH) (n-C4:0), EC 1.3.1.9
   NADP + Butyryl-[acp] <=> H+ + NADPH + But-2-enoyl-[acyl-carrier protein]  (mitochondria)
   Genes: PAS_chr4_0780 or PAS_chr4_0311

26. 3-hydroxyacyl-[acyl-carrier-protein] dehydratase (n-C6:0), EC 4.2.1.58
   (R)-3-Hydroxyhexanoyl-[acp] => H2O + trans-Hex-2-enoyl-[acp]  (mitochondria)
   Genes: PAS_chr3_0631

27. enoyl-[acyl-carrier-protein] reductase (NADPH) (n-C6:0), EC 1.3.1.9
   NADP + Hexanoyl-[acp] <=> H+ + NADPH + trans-Hex-2-enoyl-[acp]  (mitochondria)
   Genes: PAS_chr4_0780 or PAS_chr4_0311

28. 3-hydroxyacyl-[acyl-carrier-protein] dehydratase (n-C8:0), EC 4.2.1.58
   (3R)-3-Hydroxyoctanoyl-[acyl-carrier protein] => H2O + trans-Oct-2-enoyl-[acp]  (mitochondria)
   Genes: PAS_chr3_0631

29. enoyl-[acyl-carrier-protein] reductase (NADPH) (n-C8:0), EC 1.3.1.9
   NADP + Octanoyl-ACP <=> H+ + NADPH + trans-Oct-2-enoyl-[acp]  (mitochondria)
   Genes: PAS_chr4_0780 or PAS_chr4_0311

30. 3-oxoacyl-[acyl-carrier-protein] reductase (n-C10:0), EC 1.1.1.100
   NADP + (3R)-3-Hydroxydecanoyl-[acyl-carrier protein] <=> H+ + NADPH + 3-Oxodecanoyl-[acp]  (mitochondria)
   Genes: PAS_chr2-1_0520 or PAS_chr2-1_0856

31. 3-oxoacyl-[acyl-carrier-protein] reductase (n-C12:0), EC 1.1.1.100
   NADP + (R)-3-Hydroxydodecanoyl-[acp] <=> H+ + NADPH + 3-Oxododecanoyl-[acp]  (mitochondria)
   Genes: PAS_chr2-1_0520 or PAS_chr2-1_0856

32. 3-oxoacyl-[acyl-carrier-protein] reductase (n-C14:0), EC 1.1.1.100
   NADP + (3R)-3-Hydroxytetradecanoyl-[acyl-carrier protein] <=> H+ + NADPH + 3-Oxotetradecanoyl-[acp]  (mitochondria)
   Genes: PAS_chr2-1_0520 or PAS_chr2-1_0856

33. 3-oxoacyl-[acyl-carrier-protein] reductase (n-C16:0), EC 1.1.1.100
   NADP + (3R)-3-Hydroxypalmitoyl-[acyl-carrier protein] <=> H+ + NADPH + 3-Oxohexadecanoyl-[acp]  (mitochondria)
   Genes: PAS_chr2-1_0520 or PAS_chr2-1_0856

34. 3-oxoacyl-[acyl-carrier-protein] reductase (n-C4:0), EC 1.1.1.100
   NADP + (3R)-3-Hydroxybutanoyl-[acyl-carrier protein] <=> H+ + NADPH + Acetoacetyl-[acp]  (mitochondria)
   Genes: PAS_chr2-1_0520 or PAS_chr2-1_0856

35. 3-oxoacyl-[acyl-carrier-protein] reductase (n-C6:0), EC 1.1.1.100
   NADP + (R)-3-Hydroxyhexanoyl-[acp] <=> H+ + NADPH + 3-Oxohexanoyl-[acp]  (mitochondria)
   Genes: PAS_chr2-1_0520 or PAS_chr2-1_0856

36. 3-oxoacyl-[acyl-carrier-protein] reductase (n-C8:0), EC 1.1.1.100
   NADP + (3R)-3-Hydroxyoctanoyl-[acyl-carrier protein] <=> H+ + NADPH + 3-Oxooctanoyl-[acp]  (mitochondria)
   Genes: PAS_chr2-1_0520 or PAS_chr2-1_0856

37. fatty-acid--CoA ligase (octadecatrienoate), EC 6.2.1.3
   ATP + CoA + (9Z,12Z,15Z)-Octadecatrienoic acid => Diphosphate + AMP + (9Z,12Z,15Z)-Octadecatrienoyl-CoA  (cytosol)
   Genes: PAS_chr2-1_0785 or PAS_chr4_0352 or PAS_chr1-4_0080

38. Octadecatrienoyl-CoA desaturase (n-C18:2CoA -> n-C18:3CoA), EC 1.14.19.-
   H+ + Oxygen + NADPH + (9Z,12Z,15Z)-Octadecatrienoyl-CoA => 2 H2O + NADP + stearidonyl-CoA  (cytosol)
   Genes: PAS_chr4_0052 or PAS_chr4_0743

39. acetyl-CoA C-acetyltransferase, EC 2.3.1.9
   2 Acetyl-CoA => CoA + Acetoacetyl-CoA  (cytosol)
   Genes: PAS_chr1-4_0304

40. acetyl-CoA carboxylase, reversible reaction, EC 6.4.1.2
   ATP + Acetyl-CoA + Bicarbonate <=> H+ + Phosphate + ADP + Malonyl-CoA  (cytosol)
   Genes: PAS_chr1-4_0249

41. Malonyl-CoA-ACP transacylase, EC 2.3.1.39
   Malonyl-CoA + acyl carrier protein <=> CoA + Malonyl-[acyl-carrier protein]  (cytosol)
   Genes: PAS_chr1-1_0008 and PAS_chr1-4_0295

42. Acetyl-[acyl-carrier-protein]:malonyl-[acyl-carrier-protein], EC 2.3.1.41
   Acetyl-ACP + Malonyl-[acyl-carrier protein] => CO2 + acyl carrier protein + Acetoacetyl-[acp]  (cytosol)
   Genes: PAS_chr1-4_0295 and PAS_chr1-1_0008

43. Acetyl-CoA ACP transacylase, EC 2.3.1.38
   Acetyl-CoA + acyl carrier protein <=> CoA + Acetyl-ACP  (cytosol)
   Genes: PAS_chr1-1_0008 and PAS_chr1-4_0295

44. fatty-acyl-ACP hydrolase, EC 2.3.1.85
   H2O + Dodecanoyl-ACP <=> H+ + acyl carrier protein + Dodecanoate  (cytosol)
   Genes: PAS_chr1-1_0008 and PAS_chr1-4_0295

45. fatty-acyl-ACP hydrolase, EC 3.1.2.14
   H2O + Myristoyl-ACP <=> H+ + acyl carrier protein + tetradecanoate  (cytosol)
   Genes: PAS_chr1-1_0008 and PAS_chr1-4_0295

46. fatty-acyl-ACP hydrolase, EC 2.3.1.85
   H2O + Palmitoyl-ACP <=> H+ + Hexadecanoate + acyl carrier protein  (cytosol)
   Genes: PAS_chr1-1_0008 and PAS_chr1-4_0295

47. fatty-acyl-ACP hydrolase, EC 3.1.2.14
   H2O + Octadecanoyl-ACP <=> H+ + octadecanoate + acyl carrier protein  (cytosol)
   Genes: PAS_chr1-1_0008 and PAS_chr1-4_0295

48. fatty-acid--CoA ligase (octadecanoate), EC 6.2.1.3
   ATP + CoA + octadecanoate => Diphosphate + AMP + Stearoyl-CoA  (cytosol)
   Genes: PAS_chr2-1_0785 or PAS_chr4_0352 or PAS_chr1-4_0080

49. stearoyl-CoA desaturase (n-C18:0CoA -> n-C18:1CoA), EC 1.14.19.1
   H+ + Oxygen + NADPH + Stearoyl-CoA => 2 H2O + NADP + Octadecenoyl-CoA  (cytosol)
   Genes: PAS_chr2-1_0072

50. fatty-acid-CoA thioesterase (octadecanoate), EC 3.1.2.20
   H2O + Stearoyl-CoA => H+ + CoA + octadecanoate  (cytosol)
   Genes: PAS_chr2-2_0107

51. steroyl-CoA,hydrogen-donor:oxygen oxidoreductase, EC 1.14.19.1
   2 H+ + Oxygen + 2 Ferrocytochrome b5 + Stearoyl-CoA => 2 H2O + 2 Ferricytochrome b5 + Octadecenoyl-CoA  (cytosol)
   Genes: PAS_chr4_0259 or PAS_chr2-1_0072

52. Stearoyl-CoA:malonyl-CoA C-acyltransferase, EC 2.3.1.199
   Malonyl-CoA + Stearoyl-CoA => CO2 + CoA + 3-oxoicosanoyl-CoA  (cytosol)
   Genes: PAS_chr3_0602

53. 3-Eicosanoyl-CoA reductase, EC 1.1.1.330
   H+ + NADPH + 3-oxoicosanoyl-CoA => NADP + 3-Hydroxyeicosanoyl-CoA  (cytosol)
   Genes: PAS_chr4_0368

54. 3-Hydroxyeicosanoyl-CoA dehydrogenase, EC 4.2.1.119
   3-Hydroxyeicosanoyl-CoA => H2O + trans-Eicosa-2-enoyl-CoA  (cytosol)
   Genes: PAS_chr3_0222

55. (2E)-Eicosanoyl-CoA reductase, EC 1.3.1.93
   H+ + NADPH + trans-Eicosa-2-enoyl-CoA => NADP + Eicosanoyl-CoA  (cytosol)
   Genes: PAS_chr4_0780

56. Eicosanoyl-CoA:malonyl-CoA C-acyltransferase, EC 2.3.1.199
   Malonyl-CoA + Eicosanoyl-CoA => CO2 + CoA + 3-oxodocosanoyl-CoA  (cytosol)
   Genes: PAS_chr3_0602 or PAS_chr3_0236 or PAS_chr3_1250

57. 3-Docosanoyl-CoA reductase, EC 1.1.1.330
   H+ + NADPH + 3-oxodocosanoyl-CoA => NADP + 3-Hydroxydocosanoyl-CoA  (cytosol)
   Genes: PAS_chr4_0368

58. 3-Hydroxydocosanoyl-CoA dehydrogenase, EC 4.2.1.119
   3-Hydroxydocosanoyl-CoA => H2O + trans-Docosa-2-enoyl-CoA  (cytosol)
   Genes: PAS_chr3_0222

59. (2E)-Docosanoyl-CoA reductase, EC 1.3.1.93
   H+ + NADPH + trans-Docosa-2-enoyl-CoA => NADP + Docosanoyl-CoA  (cytosol)
   Genes: PAS_chr4_0780

60. Docosanoyl-CoA:malonyl-CoA C-acyltransferase, EC 2.3.1.199
   Malonyl-CoA + Docosanoyl-CoA => CO2 + CoA + 3-oxotetracosanoyl-CoA  (cytosol)
   Genes: PAS_chr3_0602 or PAS_chr3_0236 or PAS_chr3_1250

61. 3-tetracosanoyl-CoA reductase, EC 1.1.1.330
   H+ + NADPH + 3-oxotetracosanoyl-CoA => NADP + 3-Hydroxytetracosanoyl-CoA  (cytosol)
   Genes: PAS_chr4_0368

62. 3-Hydroxytetracosanoyl-CoA dehydrogenase, EC 4.2.1.119
   3-Hydroxytetracosanoyl-CoA => H2O + trans-Tetracosa-2-enoyl-CoA  (cytosol)
   Genes: PAS_chr3_0222

63. (2E)-tetracosanoyl-CoA reductase, EC 1.3.1.93
   H+ + NADPH + trans-Tetracosa-2-enoyl-CoA => NADP + Tetracosanoyl-CoA  (cytosol)
   Genes: PAS_chr4_0780

64. fatty-acid--CoA ligase (hexadecanoate), EC 6.2.1.3
   ATP + CoA + Hexadecanoate => Diphosphate + AMP + Palmitoyl-CoA  (cytosol)
   Genes: PAS_chr2-1_0785 or PAS_chr4_0352 or PAS_chr1-4_0080

65. Palmitoyl-CoA desaturase (n-C16:0CoA -> n-C16:1CoA), EC 1.14.19.1
   H+ + Oxygen + NADPH + Palmitoyl-CoA => 2 H2O + NADP + Hexadecenoyl-CoA  (cytosol)
   Genes: PAS_chr2-1_0072

66. fatty-acid-CoA thioesterase (hexadecanoate), EC 3.1.2.2
   H2O + Palmitoyl-CoA => H+ + CoA + Hexadecanoate  (cytosol)
   Genes: PAS_chr2-2_0107

67. palmitoyl-CoA:malonyl-CoA C-acyltransferase, EC 2.3.1.199
   Malonyl-CoA + Palmitoyl-CoA => CO2 + CoA + 3-Oxooctadecanoyl-CoA  (cytosol)
   Genes: PAS_chr3_0602

68. 3-octadecanoyl-CoA reductase, EC 1.1.1.330
   H+ + NADPH + 3-Oxooctadecanoyl-CoA => NADP + 3-Hydroxyoctadecanoyl-CoA  (cytosol)
   Genes: PAS_chr4_0368

69. 3-Hydroxyoctadecanoyl-CoA dehydrogenase, EC 4.2.1.119
   3-Hydroxyoctadecanoyl-CoA => H2O + trans-Octadec-2-enoyl-CoA  (cytosol)
   Genes: PAS_chr3_0222

70. (2E)-octadecanoyl-CoA reductase, EC 1.3.1.93
   H+ + NADPH + trans-Octadec-2-enoyl-CoA => NADP + Stearoyl-CoA  (cytosol)
   Genes: PAS_chr4_0780

71. fatty-acid--CoA ligase (tetradecanoate), EC 6.2.1.3
   ATP + CoA + tetradecanoate => Diphosphate + AMP + Tetradecanoyl-CoA  (cytosol)
   Genes: PAS_chr2-1_0785

72. fatty-acid-CoA thioesterase (tetradecanoate), EC 3.1.2.20
   H2O + Tetradecanoyl-CoA => H+ + CoA + tetradecanoate  (cytosol)
   Genes: PAS_chr2-2_0107

73. Myristicoyl-CoA desaturase (n-C14:0CoA -> n-C14:1CoA), EC 1.3.1.38
   H+ + Oxygen + NADPH + Tetradecanoyl-CoA => 2 H2O + NADP + Tetradecenoyl-CoA  (cytosol)

74. tetradecanoyl-CoA:malonyl-CoA C-acyltransferase, EC 2.3.1.199
   Malonyl-CoA + Tetradecanoyl-CoA => CO2 + CoA + 3-Oxohexadecanoyl-CoA  (cytosol)
   Genes: PAS_chr3_0602

75. 3-hexadecanoyl-CoA reductase, EC 1.1.1.330
   H+ + NADPH + 3-Oxohexadecanoyl-CoA => NADP + (S)-3-Hydroxyhexadecanoyl-CoA  (cytosol)
   Genes: PAS_chr4_0368

76. 3-Hydroxyhexadecanoyl-CoA dehydrogenase, EC 4.2.1.119
   (S)-3-Hydroxyhexadecanoyl-CoA => H2O + trans-Hexadec-2-enoyl-CoA  (cytosol)
   Genes: PAS_chr3_0222

77. (2E)-hexadecanoyl-CoA reductase, EC 1.3.1.93
   H+ + NADPH + trans-Hexadec-2-enoyl-CoA => NADP + Palmitoyl-CoA  (cytosol)
   Genes: PAS_chr4_0780

78. (3R)-3-Hydroxybutanoyl-[acyl-carrier protein]:NADP+ oxidoreductase, EC 1.1.1.100
   H+ + NADPH + Acetoacetyl-[acp] => NADP + (3R)-3-Hydroxybutanoyl-[acyl-carrier protein]  (cytosol)
   Genes: PAS_chr1-4_0295 and PAS_chr1-1_0008

79. (3R)-3-Hydroxybutanoyl-[acyl-carrier-protein] hydro-lyase, EC 4.2.1.58
   (3R)-3-Hydroxybutanoyl-[acyl-carrier protein] => H2O + But-2-enoyl-[acyl-carrier protein]  (cytosol)
   Genes: PAS_chr1-4_0295 and PAS_chr1-1_0008

80. Butyryl-[acyl-carrier protein] reductase, EC 1.3.1.9
   H+ + NADPH + But-2-enoyl-[acyl-carrier protein] => NADP + Butyryl-[acp]  (cytosol)
   Genes: PAS_chr1-4_0295 and PAS_chr1-1_0008

81. butyryl-[acyl-carrier protein]:malonyl-[acyl-carrier-protein], EC 2.3.1.41
   Malonyl-[acyl-carrier protein] + Butyryl-[acp] => CO2 + acyl carrier protein + 3-Oxohexanoyl-[acp]  (cytosol)
   Genes: PAS_chr1-4_0295 and PAS_chr1-1_0008

82. (3R)-3-Hydroxyhexanoyl-[acyl-carrier-protein]:NADP+ oxidoreductase, EC 1.1.1.100
   H+ + NADPH + 3-Oxohexanoyl-[acp] => NADP + (R)-3-Hydroxyhexanoyl-[acp]  (cytosol)
   Genes: PAS_chr1-4_0295 and PAS_chr1-1_0008

83. (3R)-3-Hydroxyhexanoyl-[acyl-carrier-protein] hydro-lyase, EC 4.2.1.58
   (R)-3-Hydroxyhexanoyl-[acp] => H2O + trans-Hex-2-enoyl-[acp]  (cytosol)
   Genes: PAS_chr1-4_0295 and PAS_chr1-1_0008

84. Hexanoyl-[acyl-carrier protein] reductase, EC 1.3.1.9
   H+ + NADPH + trans-Hex-2-enoyl-[acp] => NADP + Hexanoyl-[acp]  (cytosol)
   Genes: PAS_chr1-4_0295 and PAS_chr1-1_0008

85. hexanoyl-[acyl-carrier protein]:malonyl-[acyl-carrier-protein], EC 2.3.1.41
   Malonyl-[acyl-carrier protein] + Hexanoyl-[acp] => CO2 + acyl carrier protein + 3-Oxooctanoyl-[acp]  (cytosol)
   Genes: PAS_chr1-4_0295 and PAS_chr1-1_0008

86. (3R)-3-Hydroxyoctanoyl-[acyl-carrier-protein]:NADP+ oxidoreductase, EC 1.1.1.100
   H+ + NADPH + 3-Oxooctanoyl-[acp] => NADP + (3R)-3-Hydroxyoctanoyl-[acyl-carrier protein]  (cytosol)
   Genes: PAS_chr1-4_0295 and PAS_chr1-1_0008

87. (3R)-3-Hydroxyoctanoyl-[acyl-carrier-protein] hydro-lyase, EC 4.2.1.58
   (3R)-3-Hydroxyoctanoyl-[acyl-carrier protein] => H2O + trans-Oct-2-enoyl-[acp]  (cytosol)
   Genes: PAS_chr1-4_0295 and PAS_chr1-1_0008

88. Octanoyl-[acyl-carrier protein] reductase, EC 1.3.1.9
   H+ + NADPH + trans-Oct-2-enoyl-[acp] => NADP + Octanoyl-ACP  (cytosol)
   Genes: PAS_chr1-4_0295 and PAS_chr1-1_0008

89. Octanoyl-[acyl-carrier protein]:malonyl-[acyl-carrier-protein], EC 2.3.1.41
   Malonyl-[acyl-carrier protein] + Octanoyl-ACP => CO2 + acyl carrier protein + 3-Oxodecanoyl-[acp]  (cytosol)
   Genes: PAS_chr1-4_0295 and PAS_chr1-1_0008

90. (3R)-3-Hydroxydecanoyl-[acyl-carrier-protein]:NADP+ oxidoreductase, EC 1.1.1.100
   H+ + NADPH + 3-Oxodecanoyl-[acp] => NADP + (3R)-3-Hydroxydecanoyl-[acyl-carrier protein]  (cytosol)
   Genes: PAS_chr1-4_0295 and PAS_chr1-1_0008

91. (3R)-3-Hydroxydecanoyl-[acyl-carrier-protein] hydro-lyase, EC 4.2.1.58
   (3R)-3-Hydroxydecanoyl-[acyl-carrier protein] => H2O + trans-Dec-2-enoyl-[acp]  (cytosol)
   Genes: PAS_chr1-4_0295 and PAS_chr1-1_0008

92. Decanoyl-[acyl-carrier protein] reductase, EC 1.3.1.9
   H+ + NADPH + trans-Dec-2-enoyl-[acp] => NADP + Decanoyl-ACP  (cytosol)
   Genes: PAS_chr1-4_0295 and PAS_chr1-1_0008

93. Decanoyl-[acyl-carrier protein]:malonyl-[acyl-carrier-protein], EC 2.3.1.41
   Malonyl-[acyl-carrier protein] + Decanoyl-ACP => CO2 + acyl carrier protein + 3-Oxododecanoyl-[acp]  (cytosol)
   Genes: PAS_chr1-4_0295 and PAS_chr1-1_0008

94. (3R)-3-Hydroxydodecanoyl-[acyl-carrier-protein]:NADP+ oxidoreductase, EC 1.1.1.100
   H+ + NADPH + 3-Oxododecanoyl-[acp] => NADP + (R)-3-Hydroxydodecanoyl-[acp]  (cytosol)
   Genes: PAS_chr1-4_0295 and PAS_chr1-1_0008

95. (3R)-3-Hydroxydodecanoyl-[acyl-carrier-protein] hydro-lyase, EC 4.2.1.58
   (R)-3-Hydroxydodecanoyl-[acp] => H2O + trans-Dodec-2-enoyl-[acp]  (cytosol)
   Genes: PAS_chr1-4_0295 and PAS_chr1-1_0008

96. Dodecanoyl-[acyl-carrier protein] reductase, EC 1.3.1.9
   H+ + NADPH + trans-Dodec-2-enoyl-[acp] => NADP + Dodecanoyl-ACP  (cytosol)
   Genes: PAS_chr1-4_0295 and PAS_chr1-1_0008

97. dodecanoyl-[acyl-carrier-protein]:malonyl-[acyl-carrier-protein], EC 2.3.1.41
   Malonyl-[acyl-carrier protein] + Dodecanoyl-ACP => CO2 + acyl carrier protein + 3-Oxotetradecanoyl-[acp]  (cytosol)
   Genes: PAS_chr1-4_0295 and PAS_chr1-1_0008

98. (3R)-3-Hydroxytetradecanoyl-[acyl-carrier-protein]:NADP+, EC 1.1.1.100
   H+ + NADPH + 3-Oxotetradecanoyl-[acp] => NADP + (3R)-3-Hydroxytetradecanoyl-[acyl-carrier protein]  (cytosol)
   Genes: PAS_chr1-4_0295 and PAS_chr1-1_0008

99. (3R)-3-Hydroxymiristoyl-[acyl-carrier-protein] hydro-lyase, EC 4.2.1.58
   (3R)-3-Hydroxytetradecanoyl-[acyl-carrier protein] => H2O + trans-Tetradec-2-enoyl-[acp]  (cytosol)
   Genes: PAS_chr1-4_0295 and PAS_chr1-1_0008

100. Tetradecanoyl-[acyl-carrier protein] reductase, EC 1.3.1.9
   H+ + NADPH + trans-Tetradec-2-enoyl-[acp] => NADP + Myristoyl-ACP  (cytosol)
   Genes: PAS_chr1-4_0295 and PAS_chr1-1_0008

101. Tetradecanoyl-[acyl-carrier protein]:malonyl-[acyl-carrier-protein], EC 2.3.1.41
   Malonyl-[acyl-carrier protein] + Myristoyl-ACP => CO2 + acyl carrier protein + 3-Oxohexadecanoyl-[acp]  (cytosol)
   Genes: PAS_chr1-4_0295 and PAS_chr1-1_0008

102. (3R)-3-Hydroxypalmitoyl-[acyl-carrier-protein]:NADP+ oxidoreductase, EC 1.1.1.100
   H+ + NADPH + 3-Oxohexadecanoyl-[acp] => NADP + (3R)-3-Hydroxypalmitoyl-[acyl-carrier protein]  (cytosol)
   Genes: PAS_chr1-4_0295 and PAS_chr1-1_0008

103. (3R)-3-Hydroxypalmitoyl-[acyl-carrier-protein] hydro-lyase, EC 4.2.1.58
   (3R)-3-Hydroxypalmitoyl-[acyl-carrier protein] => H2O + trans-Hexadec-2-enoyl-[acp]  (cytosol)
   Genes: PAS_chr1-4_0295 and PAS_chr1-1_0008

104. Hexadecanoyl-[acyl-carrier protein]:malonyl-CoA, EC 1.3.1.9
   H+ + NADPH + trans-Hexadec-2-enoyl-[acp] => NADP + Palmitoyl-ACP  (cytosol)
   Genes: PAS_chr1-4_0295 and PAS_chr1-1_0008

105. hexadecanoyl-[acyl-carrier-protein]:malonyl-[acyl-carrier-protein], EC 2.3.1.41
   Malonyl-[acyl-carrier protein] + Palmitoyl-ACP => CO2 + acyl carrier protein + 3-Oxostearoyl-[acp]  (cytosol)
   Genes: PAS_chr1-4_0295 and PAS_chr1-1_0008

106. (3R)-3-Hydroxystearoyl-[acyl-carrier-protein]:NADP+ oxidoreductase, EC 1.1.1.100
   H+ + NADPH + 3-Oxostearoyl-[acp] => NADP + 3-Hydroxyoctadecanoyl-[acp]  (cytosol)
   Genes: PAS_chr1-4_0295 and PAS_chr1-1_0008

107. (3R)-3-hydroxystearoyl ACP dehydrase, EC 4.2.1.58
   3-Hydroxyoctadecanoyl-[acp] => H2O + (2E)-Octadecenoyl-[acp]  (cytosol)
   Genes: PAS_chr1-4_0295 and PAS_chr1-1_0008

108. Octadecanenoyl-[acyl-carrier protein] reductase, EC 1.3.1.9
   H+ + NADPH + (2E)-Octadecenoyl-[acp] => NADP + Octadecanoyl-ACP  (cytosol)
   Genes: PAS_chr1-4_0295 and PAS_chr1-1_0008

109. Octadecanoyl CoA transferase, EC 2.3.1.-
   CoA + Octadecanoyl-ACP => Stearoyl-CoA + acyl carrier protein  (cytosol)
   Genes: PAS_chr1-4_0295 and PAS_chr1-1_0008

110. Hexadecanoyl CoA transferase, EC 2.3.1.-
   CoA + Palmitoyl-ACP => Palmitoyl-CoA + acyl carrier protein  (cytosol)
   Genes: PAS_chr1-4_0295 and PAS_chr1-1_0008

111. Tetradecanoyl CoA transferase, EC 2.3.1.-
   CoA + Myristoyl-ACP => acyl carrier protein + Tetradecanoyl-CoA  (cytosol)
   Genes: PAS_chr1-4_0295 and PAS_chr1-1_0008

112. Dodecanoyl CoA transfarase, EC 2.3.1.-
   CoA + Dodecanoyl-ACP => acyl carrier protein + Dodecanoyl-CoA  (cytosol)
   Genes: PAS_chr1-4_0295 and PAS_chr1-1_0008

113. dodecanoyl-CoA:malonyl-CoA C-acyltransferase, EC 2.3.1.199
   Malonyl-CoA + Dodecanoyl-CoA => CO2 + CoA + 3-Oxotetradecanoyl-CoA  (cytosol)
   Genes: PAS_chr3_0602

114. 3-tetradecanoyl-CoA reductase, EC 1.1.1.330
   H+ + NADPH + 3-Oxotetradecanoyl-CoA => NADP + (S)-3-Hydroxytetradecanoyl-CoA  (cytosol)
   Genes: PAS_chr4_0368

115. 3-Hydroxytetradecanoyl-CoA dehydrogenase, EC 4.2.1.119
   (S)-3-Hydroxytetradecanoyl-CoA => H2O + trans-Tetradec-2-enoyl-CoA  (cytosol)
   Genes: PAS_chr3_0222

116. (2E)-tetradecanoyl-CoA reductase, EC 1.3.1.93
   H+ + NADPH + trans-Tetradec-2-enoyl-CoA => NADP + Tetradecanoyl-CoA  (cytosol)
   Genes: PAS_chr4_0780

117. carnitine O-aceyltransferase, mitochondrial, EC 2.3.1.7
   CoA + O-Acetylcarnitine <=> Acetyl-CoA + Carnitine  (mitochondria)
   Genes: PAS_chr3_0069 or PAS_chr2-2_0355

118. acetyl-CoA C-acetyltransferase, mitochondrial, EC 2.3.1.9
   2 Acetyl-CoA => CoA + Acetoacetyl-CoA  (mitochondria)
   Genes: PAS_chr1-4_0304

119. Acetyl-CoA ACP transacylase, EC 2.3.1.38
   Acetyl-CoA + acyl carrier protein <=> CoA + Acetyl-ACP  (mitochondria)
   Genes: PAS_chr3_0631 or PAS_chr3_1119 or PAS_chr2-1_0856 or PAS_chr2-1_0224 or PAS_chr4_0311 or PAS_chr4_0511

120. beta-ketoacyl-ACP synthase, EC 2.3.1.179
   H+ + Acetyl-ACP + Malonyl-[acyl-carrier protein] => CO2 + acyl carrier protein + Acetoacetyl-[acp]  (mitochondria)
   Genes: PAS_chr4_0511

121. Malonyl-CoA-ACP transacylase, mitochondrial, EC 2.3.1.39
   Malonyl-CoA + acyl carrier protein <=> CoA + Malonyl-[acyl-carrier protein]  (mitochondria)
   Genes: PAS_chr3_0631 or PAS_chr3_1119 or PAS_chr2-1_0856 or PAS_chr2-1_0224 or PAS_chr4_0311 or PAS_chr4_0511

122. 3-oxoacyl-[acyl-carrier-protein] synthase (n-C10:0), EC 2.3.1.179
   H+ + Malonyl-[acyl-carrier protein] + Octanoyl-ACP => CO2 + acyl carrier protein + 3-Oxodecanoyl-[acp]  (mitochondria)
   Genes: PAS_chr4_0511

123. 3-oxoacyl-[acyl-carrier-protein] synthase (n-C12:0), EC 2.3.1.179
   H+ + Malonyl-[acyl-carrier protein] + Decanoyl-ACP => CO2 + acyl carrier protein + 3-Oxododecanoyl-[acp]  (mitochondria)
   Genes: PAS_chr4_0511

124. 3-oxoacyl-[acyl-carrier-protein] synthase (n-C14:0), EC 2.3.1.179
   H+ + Malonyl-[acyl-carrier protein] + Dodecanoyl-ACP => CO2 + acyl carrier protein + 3-Oxotetradecanoyl-[acp]  (mitochondria)
   Genes: PAS_chr4_0511

125. 3-oxoacyl-[acyl-carrier-protein] synthase (n-C16:0), EC 2.3.1.179
   H+ + Malonyl-[acyl-carrier protein] + Myristoyl-ACP => CO2 + acyl carrier protein + 3-Oxohexadecanoyl-[acp]  (mitochondria)
   Genes: PAS_chr4_0511

126. 3-oxoacyl-[acyl-carrier-protein] synthase (n-C18:0), EC 2.3.1.179
   H+ + Malonyl-[acyl-carrier protein] + Palmitoyl-ACP => CO2 + acyl carrier protein + 3-Oxostearoyl-[acp]  (mitochondria)
   Genes: PAS_chr4_0511

127. 3-oxoacyl-[acyl-carrier-protein] reductase (n-C18:0), EC 1.1.1.100
   H+ + NADPH + 3-Oxostearoyl-[acp] <=> NADP + 3-Hydroxyoctadecanoyl-[acp]  (mitochondria)
   Genes: PAS_chr2-1_0520 or PAS_chr2-1_0856

128. 3-hydroxyacyl-[acyl-carrier-protein] dehydratase (n-C18:0), EC 4.2.1.58
   3-Hydroxyoctadecanoyl-[acp] => H2O + (2E)-Octadecenoyl-[acp]  (mitochondria)
   Genes: PAS_chr3_0631

129. enoyl-[acyl-carrier-protein] reductase (NADH) (n-C18:0), EC 1.3.1.9
   H+ + NADPH + (2E)-Octadecenoyl-[acp] <=> NADP + Octadecanoyl-ACP  (mitochondria)
   Genes: PAS_chr4_0780 or PAS_chr4_0311

130. 3-oxoacyl-[acyl-carrier-protein] synthase (n-C6:0), EC 2.3.1.179
   H+ + Malonyl-[acyl-carrier protein] + Butyryl-[acp] => CO2 + acyl carrier protein + 3-Oxohexanoyl-[acp]  (mitochondria)
   Genes: PAS_chr4_0511

131. 3-oxoacyl-[acyl-carrier-protein] synthase (n-C8:0), EC 2.3.1.179
   H+ + Malonyl-[acyl-carrier protein] + Hexanoyl-[acp] => CO2 + acyl carrier protein + 3-Oxooctanoyl-[acp]  (mitochondria)
   Genes: PAS_chr4_0511

132. Acetyl-Coa carboxylase, mitochondrial, EC 6.4.1.2
   ATP + Acetyl-CoA + Bicarbonate <=> H+ + Phosphate + ADP + Malonyl-CoA  (mitochondria)
   Genes: PAS_chr1-4_0249

133. carnitine O-acetyltransferase, EC 2.3.1.7
   Acetyl-CoA + Carnitine <=> CoA + O-Acetylcarnitine  (cytosol)
   Genes: PAS_chr1-4_0074 or PAS_chr3_0761

134. fatty-acid--CoA ligase (octadecenoate), EC 6.2.1.3
   ATP + CoA + octadecenoate => Diphosphate + AMP + Octadecenoyl-CoA  (cytosol)
   Genes: PAS_chr2-1_0785 or PAS_chr4_0352 or PAS_chr1-4_0080

135. fatty-acid--CoA ligase (octadecynoate), EC 6.2.1.3
   ATP + CoA + octadecadienoate => Diphosphate + AMP + Octadecynoyl-CoA  (cytosol)
   Genes: PAS_chr2-1_0785 or PAS_chr4_0352 or PAS_chr1-4_0080

136. fatty-acid--CoA ligase (octadecenoate)
   CoA + ATP + octadecenoate => Diphosphate + AMP + Octadecenoyl-CoA  (peroxisome)
   Genes: PAS_chr4_0352 or PAS_chr2-1_0545

137. peroxisomal acyl-CoA thioesterase (C18:1)
   H2O + Octadecenoyl-CoA => CoA + H+ + octadecenoate  (peroxisome)
   Genes: PAS_chr2-1_0545

138. fatty-acid--CoA ligase (octadecynoate)
   CoA + ATP + octadecadienoate => Diphosphate + AMP + Octadecynoyl-CoA  (peroxisome)
   Genes: PAS_chr4_0352 or PAS_chr2-1_0545

139. peroxisomal acyl-CoA thioesterase (C18:2)
   H2O + Octadecynoyl-CoA => CoA + H+ + octadecadienoate  (peroxisome)
   Genes: PAS_chr2-1_0545

140. fatty-acid--CoA ligase (octadecatrienoate)
   CoA + ATP + (9Z,12Z,15Z)-Octadecatrienoic acid => Diphosphate + AMP + (9Z,12Z,15Z)-Octadecatrienoyl-CoA  (peroxisome)
   Genes: PAS_chr4_0352 or PAS_chr2-1_0545

141. peroxisomal acyl-CoA thioesterase (C18:3)
   H2O + (9Z,12Z,15Z)-Octadecatrienoyl-CoA => CoA + H+ + (9Z,12Z,15Z)-Octadecatrienoic acid  (peroxisome)
   Genes: PAS_chr2-1_0545

142. peroxisomal acyl-CoA thioesterase (C14:1)
   H2O + Tetradecenoyl-CoA => CoA + H+ + tetradecenoate  (peroxisome)
   Genes: PAS_chr2-1_0545

143. fatty-acid--CoA ligase (tetradecenoate), peroxisomal, EC 6.2.1.3
   CoA + ATP + tetradecenoate => Diphosphate + AMP + Tetradecenoyl-CoA  (peroxisome)
   Genes: PAS_chr4_0352

144. peroxisomal acyl-CoA thioesterase (C16:1)
   H2O + Hexadecenoyl-CoA => CoA + H+ + Hexadecenoate  (peroxisome)
   Genes: PAS_chr2-1_0545

145. fatty-acid--CoA ligase (hexadecenoate), peroxisomal, EC 6.2.1.3
   CoA + ATP + Hexadecenoate => Diphosphate + AMP + Hexadecenoyl-CoA  (peroxisome)
   Genes: PAS_chr4_0352

146. peroxisomal acyl-CoA thioesterase (c26:0)
   H2O + Hexacosanoyl-CoA => CoA + H+ + hexacosanoate  (peroxisome)
   Genes: PAS_chr2-1_0545

147. fatty-acid--CoA ligase (n-C26:0), peroxisomal, EC 6.2.1.3
   CoA + ATP + hexacosanoate => Diphosphate + AMP + Hexacosanoyl-CoA  (peroxisome)
   Genes: PAS_chr1-4_0080